Path2Models BMID000000141316: Arginine and proline metabolism
Organism: Vibrio vulnificus (strain YJ016)
57 reactions and 75 genes.
The model assigns no subsystems; reactions are grouped by the KEGG pathway of their KEGG reaction, so a group may be only a fragment of its pathway. Arrows are two-way because the pipeline did not curate directions.

- H(+) + L-glutamine zwitterion + ADP + phosphate ⇌ NH4(+) + ATP + L-glutamate in the intracellular. L-Glutamate:ammonia ligase (ADP-forming) (EC 6.3.1.2), encoded by VV0199 or VV2882 or MetaCyc_GJ9W_217_MONOMER.
- H2O + NAD(+) + L-glutamate ⇌ H(+) + NADH(2-) + NH4(+) + 2-oxoglutarate in the intracellular. L-glutamate:NAD+ oxidoreductase (deaminating) (EC 1.4.1.2, 1.4.1.3, 1.4.1.4), encoded by VV1652 or VV0638 or VV0639 or VV0640 or VV0641 or VVA0892 or MetaCyc_GJ9W_1709_MONOMER.
- 2-oxoglutarate + N(2)-acetyl-L-ornithine zwitterion ⇌ 2-acetamido-5-oxopentanoate + L-glutamate in the intracellular. N2-Acetyl-L-ornithine:2-oxoglutarate aminotransferase (EC 2.6.1.11), encoded by VV3054 or MetaCyc_GJ9W_3152_MONOMER.
- H(+) + N-acetyl-L-gamma-glutamyl phosphate(3-) + NADPH ⇌ 2-acetamido-5-oxopentanoate + NADP(+) + phosphate in the intracellular. N-acetyl-L-glutamate-5-semialdehyde:NADP+ 5-oxidoreductase (phosphrylating) (EC 1.2.1.38), encoded by VV3002 or MetaCyc_GJ9W_3100_MONOMER.
- 2 H2O + (S)-1-pyrroline-5-carboxylate + NADP(+) ⇌ H(+) + NADPH + L-glutamate in the intracellular. (S)-1-pyrroline-5-carboxylate:NADP+ oxidoreductase (EC 1.5.1.12), encoded by VVA1644 or MetaCyc_GJ9W_5044_MONOMER.
- H2O + L-glutamine zwitterion ⇌ NH4(+) + L-glutamate in the intracellular. L-Glutamine amidohydrolase (EC 1.4.1.13, 1.4.7.1, 3.5.1.2, 3.5.1.38, 4.3.3.6, 6.3.5.4, 6.3.5.5), encoded by VV2882 or VV0199 or MetaCyc_GJ9W_661_MONOMER or MetaCyc_GJ9W_1053_MONOMER or MetaCyc_GJ9W_644_MONOMER or MetaCyc_GJ9W_645_MONOMER or MetaCyc_GJ9W_658_MONOMER or MetaCyc_GJ9W_659_MONOMER or MetaCyc_GJ9W_660_MONOMER or MetaCyc_GJ9W_2951_MONOMER.
- 2 H2O + (S)-1-pyrroline-5-carboxylate + NAD(+) ⇌ H(+) + NADH(2-) + L-glutamate in the intracellular. (S)-1-pyrroline-5-carboxylate:NAD+ oxidoreductase (EC 1.5.1.-, 1.5.1.12), encoded by VVA1644.
- H(+) + CoA + N-acetyl-L-glutamate(2-) ⇌ acetyl-CoA(4-) + L-glutamate in the intracellular. acetyl-CoA:L-glutamate N-acetyltransferase (EC 2.1.4.1, 2.3.1.1), encoded by VV2611 or VV2999 or MetaCyc_GJ9W_2670_MONOMER or MetaCyc_GJ9W_3097_MONOMER.
- 2-oxoglutarate + 4-hydroxy-L-glutamate(1-) ⇌ L-glutamate + D-4-hydroxy-2-oxoglutarate in the intracellular. L-erythro-4-hydroxyglutamate:2-oxoglutarate aminotransferase (EC 2.6.1.1, 2.6.1.23), encoded by VVA0892.
- pyruvate + glyoxylate ⇌ D-4-hydroxy-2-oxoglutarate in the intracellular. D-4-Hydroxy-2-oxoglutarate glyoxylate-lyase (EC 4.1.1.3, 4.1.2.14, 4.1.3.16), encoded by VV2798 or VV2799 or VV2800 or VV0062 or VV0555 or VVA1387 or VVA1596.
- 4-hydroxy-L-glutamate(1-) + oxaloacetate ⇌ D-4-hydroxy-2-oxoglutarate + D-aspartate(1-) in the intracellular. D-Aspartate:2-oxoglutarate aminotransferase (EC 2.6.1.21), encoded by VVA0892.
- succinate(2-) + L-glutamate ⇌ N-(3-carboxylatopropanoyl)-L-glutamate(3-) + H2O in the intracellular. N-succinyl-L-glutamate amidohydrolase (EC 3.5.1.96), encoded by VV1479 or MetaCyc_GJ9W_1534_MONOMER.
- 2 H(+) + NADH(2-) + N-(3-carboxylatopropanoyl)-L-glutamate(3-) ⇌ N-succinyl-L-glutamic 5-semialdehyde(2-) + H2O + NAD(+) in the intracellular. N-succinyl-L-glutamate 5-semialdehyde:NAD+ oxidoreductase (EC 1.2.1.71), encoded by VV3052 or MetaCyc_GJ9W_3150_MONOMER.
- H(+) + H(+) + NADH(2-) + (S)-1-pyrroline-5-carboxylate ⇌ L-proline + NAD(+) in the intracellular. L-Proline:NAD+ 5-oxidoreductase (EC 1.5.1.2, 1.5.99.8), encoded by VV2875 or VVA1644.
- H(+) + H(+) + NADH(2-) + 1-pyrroline-3-hydroxy-5-carboxylate ⇌ NAD(+) + trans-4-hydroxy-L-proline zwitterion in the intracellular. trans-4-Hydroxy-L-proline:NAD+ 5-oxidoreductase (EC 1.5.1.12, 1.5.1.2), encoded by VV2875.
- H(+) + H(+) + NADPH + 1-pyrroline-3-hydroxy-5-carboxylate ⇌ NADP(+) + trans-4-hydroxy-L-proline zwitterion in the intracellular. trans-4-Hydroxy-L-proline:NADP+ 5-oxidoreductase (EC 1.5.1.12, 1.5.1.2), encoded by VV2875.
- H(+) + FADH2 + 1-pyrroline-3-hydroxy-5-carboxylate ⇌ trans-4-hydroxy-L-proline zwitterion + FAD in the intracellular. trans-4-Hydroxy-L-proline:(acceptor) oxidoreductase (EC 1.5.-.-, 1.5.1.12, 1.5.99.8), encoded by VV2875.
- 2 H(+) + (S)-1-pyrroline-5-carboxylate + NADPH ⇌ L-proline + NADP(+) in the intracellular. L-Proline:NADP+ 5-oxidoreductase (EC 1.5.1.2), encoded by VV2875 or VVA1644 or MetaCyc_GJ9W_2944_MONOMER.
- 2 H2O + NADP(+) + 1-pyrroline-3-hydroxy-5-carboxylate ⇌ H(+) + 4-hydroxy-L-glutamate(1-) + NADPH in the intracellular. L-1-Pyrroline-3-hydroxy-5-carboxylate:NADP+ oxidoreductase (EC 1.5.1.12), encoded by VVA1644.
- 2 H2O + NAD(+) + 1-pyrroline-3-hydroxy-5-carboxylate ⇌ H(+) + NADH(2-) + 4-hydroxy-L-glutamate(1-) in the intracellular. L-1-Pyrroline-3-hydroxy-5-carboxylate:NAD+ oxidoreductase (EC 1.5.1.-, 1.5.1.12), encoded by VVA1644 or MetaCyc_GJ9W_5044_MONOMER.
- H2O + L-4-hydroxyglutamate semialdehyde + NAD(+) ⇌ 2 H(+) + NADH(2-) + 4-hydroxy-L-glutamate(1-) in the intracellular. L-erythro-4-Hydroxyglutamate:NAD+ oxidoreductase (EC 1.5.1.12, 1.5.99.8), encoded by VVA1644.
- H2O + L-glutamic 5-semialdehyde zwitterion + NAD(+) ⇌ 2 H(+) + NADH(2-) + L-glutamate in the intracellular. L-Glutamate 5-semialdehyde:NAD+ oxidoreductase (EC 1.5.1.12), encoded by VVA1644.
- ATP + L-glutamate ⇌ L-gamma-glutamyl phosphate(2-) + ADP in the intracellular. ATP:L-glutamate 5-phosphotransferase (EC 2.7.2.11), encoded by VV0858 or MetaCyc_GJ9W_887_MONOMER.
- H(+) + L-gamma-glutamyl phosphate(2-) + NADPH ⇌ L-glutamic 5-semialdehyde zwitterion + NADP(+) + phosphate in the intracellular. L-glutamate-5-semialdehyde:NADP+ 5-oxidoreductase (phosphorylating) (EC 1.2.1.41), encoded by VV0859 or MetaCyc_GJ9W_888_MONOMER.
- H(+) + H2O + (S)-1-pyrroline-5-carboxylate ⇌ L-glutamic 5-semialdehyde zwitterion in the intracellular. R03314, no gene assigned.
- H2O + 4-ammoniobutanal + NADP(+) ⇌ 2 H(+) + 4-aminobutanoate + NADPH in the intracellular. 4-Aminobutyraldehyde:NAD+ oxidoreductase (EC 1.2.1.3), encoded by VVA1341.
- H2O + 4-ammoniobutanal + NAD(+) ⇌ 2 H(+) + NADH(2-) + 4-aminobutanoate in the intracellular. 4-aminobutanal:NAD+ 1-oxidoreductase (EC 1.2.1.-, 1.2.1.19, 1.2.1.3), encoded by VVA1341.
- 2 H(+) + NADH(2-) + 4-acetamidobutanoate ⇌ 4-acetamidobutanal + H2O + NAD(+) in the intracellular. N4-Acetylaminobutanal:NAD+ oxidoreductase (EC 1.2.1.3), encoded by VVA1341.
- H2O + NADP(+) + carboxyspermidine ⇌ H(+) + putrescine + L-aspartate 4-semialdehyde + NADPH in the intracellular. carboxyspermidine:NADP+ oxidoreductase (EC 1.5.1.43), encoded by VV1237.
- H2O + NADP(+) + carboxynorspermidine ⇌ H(+) + propane-1,3-diamine + L-aspartate 4-semialdehyde + NADPH in the intracellular. carboxynorspermidine:NADP+ oxidoreductase (EC 1.5.1.-, 1.5.1.43), encoded by VV1237.
- H(+) + spermidine(3+) + 5'-S-methyl-5'-thioadenosine ⇌ putrescine + S-adenosylmethioninaminium in the intracellular. S-adenosylmethioninamine:putrescine 3-aminopropyltransferase (EC 2.5.1.16), encoded by VVA0446 or MetaCyc_GJ9W_3839_MONOMER.
- H(+) + 5'-S-methyl-5'-thioadenosine + spermine(4+) ⇌ spermidine(3+) + S-adenosylmethioninaminium in the intracellular. S-adenosylmethioninamine:spermidine 3-aminopropyltransferase (EC 2.5.1.16, 2.5.1.22), encoded by VVA0446.
- H(+) + S-adenosyl-L-methionine ⇌ CO(2) + S-adenosylmethioninaminium in the intracellular. S-adenosyl-L-methionine carboxy-lyase [(5-deoxy-5-adenosyl)(3-aminopropyl)methylsulfonium-forming] (EC 4.1.1.50), no gene assigned.
- H(+) + L-argininium(1+) ⇌ CO(2) + agmatinium(2+) in the intracellular. L-arginine carboxy-lyase (agmatine-forming) (EC 4.1.1.19), encoded by VV1986 or MetaCyc_GJ9W_2043_MONOMER.
- H2O + agmatinium(2+) ⇌ urea + putrescine in the intracellular. Agmatine amidinohydrolase (EC 3.5.3.11), encoded by VV1987 or MetaCyc_GJ9W_2044_MONOMER.
- H(+) + L-ornithinium(1+) ⇌ putrescine + CO(2) in the intracellular. L-ornithine carboxy-lyase (putrescine-forming) (EC 4.1.1.17), encoded by VVA0063 or VVA1524 or MetaCyc_GJ9W_3450_MONOMER.
- H(+) + carboxyspermidine ⇌ spermidine(3+) + CO(2) in the intracellular. carboxyspermidine carboxy-lyase (spermidine-forming) (EC 4.1.1.-, 4.1.1.96), encoded by VV1238.
- H(+) + carboxynorspermidine ⇌ CO(2) + bis(3-azaniumylpropyl)azanium in the intracellular. carboxynorspermidine carboxy-lyase (norspermidine-forming) (EC 4.1.1.-, 4.1.1.96), encoded by VV1238.
- 3 H(+) + urea-1-carboxylate + H2O ⇌ 2 CO(2) + 2 NH4(+) in the intracellular. urea-1-carboxylate amidohydrolase (EC 3.5.1.54), encoded by MetaCyc_GJ9W_4172_MONOMER or MetaCyc_GJ9W_4173_MONOMER.
- 2 H(+) + N(2)-(3-carboxylatopropionyl)-L-arginine(1-) + 2 H2O ⇌ N(2)-succinyl-L-ornithinate(1-) + CO(2) + 2 NH4(+) in the intracellular. N2-succinyl-L-arginine iminohydrolase (decarboxylating) (EC 2.6.1.69, 3.5.3.23), no gene assigned.
- 2 H(+) + carbamoyl phosphate(2-) + ADP ⇌ CO(2) + NH4(+) + ATP in the intracellular. ATP:carbamate phosphotransferase (EC 2.7.2.2), no gene assigned.
- H2O + L-argininium(1+) ⇌ NH4(+) + L-citrulline zwitterion in the intracellular. L-Arginine iminohydrolase (EC 3.5.3.15, 3.5.3.6), encoded by VV2918 or MetaCyc_GJ9W_3010_MONOMER.
- H(+) + diphosphate(3-) + AMP + (N(omega)-L-arginino)succinate(1-) ⇌ L-citrulline zwitterion + ATP + L-aspartate(1-) in the intracellular. L-Citrulline:L-aspartate ligase (AMP-forming) (EC 6.3.4.5), encoded by VV3000 or MetaCyc_GJ9W_3605_MONOMER or MetaCyc_GJ9W_3098_MONOMER.
- H(+) + L-citrulline zwitterion + phosphate ⇌ L-ornithinium(1+) + carbamoyl phosphate(2-) in the intracellular. Carbamoyl-phosphate:L-ornithine carbamoyltransferase (EC 2.1.3.3), encoded by VV2919 or MetaCyc_GJ9W_3011_MONOMER.
- H2O + N(2)-acetyl-L-ornithine zwitterion ⇌ L-ornithinium(1+) + acetate in the intracellular. N2-Acetyl-L-ornithine amidohydrolase (EC 3.5.1.14, 3.5.1.16), encoded by VV3003 or MetaCyc_GJ9W_3101_MONOMER.
- L-ornithinium(1+) ⇌ L-proline + NH4(+) in the intracellular. L-ornithine ammonia-lyase (cyclizing; L-proline-forming) (EC 4.3.1.12), encoded by VV1563 or MetaCyc_GJ9W_1620_MONOMER.
- H(+) + creatinine + H2O ⇌ NH4(+) + N-methylhydantoin in the intracellular. Creatinine iminohydrolase (EC 3.5.4.1, 3.5.4.21), encoded by VVA1255.
- H2O + NADP(+) + L-glutamate ⇌ H(+) + NH4(+) + 2-oxoglutarate + NADPH in the intracellular. L-Glutamate:NADP+ oxidoreductase (deaminating) (EC 1.4.1.13, 1.4.1.2, 1.4.1.3, 1.4.1.4), encoded by VV0638 or VV0639 or VV0640 or VV0641 or VV1652 or VVA0892 or MetaCyc_GJ9W_661_MONOMER or MetaCyc_GJ9W_658_MONOMER or MetaCyc_GJ9W_659_MONOMER or MetaCyc_GJ9W_660_MONOMER.
- N(2)-succinyl-L-ornithinate(1-) + 2-oxoglutarate ⇌ N-succinyl-L-glutamic 5-semialdehyde(2-) + L-glutamate in the intracellular. N2-succinyl-L-ornithine:2-oxoglutarate 5-aminotransferase (EC 2.6.1.81), encoded by MetaCyc_GJ9W_3152_MONOMER.
- L-ornithinium(1+) + N-acetyl-L-glutamate(2-) ⇌ N(2)-acetyl-L-ornithine zwitterion + L-glutamate in the intracellular. N2-Acetyl-L-ornithine:L-glutamate N-acetyltransferase (EC 2.3.1.35), encoded by VV3003.
- H(+) + AH2 + (S)-1-pyrroline-5-carboxylate ⇌ L-proline + an oxidized electron acceptor in the intracellular. L-proline:(acceptor) oxidoreductase (EC 1.5.99.8), encoded by VVA1644 or VV2875.
- H2O + L-argininium(1+) ⇌ L-ornithinium(1+) + urea in the intracellular. L-Arginine amidinohydrolase (EC 3.5.3.1), encoded by MetaCyc_GJ9W_4143_MONOMER.
- H2O + N-acetyl-L-citrullinate ⇌ L-citrulline zwitterion + acetate in the intracellular. N-acetyl-L-citrulline amidohydrolase (EC 3.5.1.16, 3.5.1.-), encoded by VV3003 or MetaCyc_GJ9W_3101_MONOMER.
- 4 H2O + 2 L-citrulline zwitterion + 2 nitric oxide + 3 NADP(+) ⇌ H(+) + 4 dioxygen + 3 NADPH + 2 L-argininium(1+) in the intracellular. L-Arginine,NADPH:oxygen oxidoreductase (nitric-oxide-forming) (EC 1.14.13.165, 1.14.13.39), encoded by VV2918.
- L-argininium(1+) + fumarate(2-) ⇌ (N(omega)-L-arginino)succinate(1-) in the intracellular. 2-(Nomega-L-arginino)succinate arginine-lyase (fumarate-forming) (EC 4.3.2.1), encoded by VV2999 or MetaCyc_GJ9W_3097_MONOMER.
- H(+) + CoA + N(2)-(3-carboxylatopropionyl)-L-arginine(1-) ⇌ L-argininium(1+) + succinyl-CoA(5-) in the intracellular. succinyl-CoA:L-arginine N2-succinyltransferase (EC 2.3.1.109), encoded by VV3053.
- ATP + N-acetyl-L-glutamate(2-) ⇌ N-acetyl-L-gamma-glutamyl phosphate(3-) + ADP in the intracellular. ATP:N-acetyl-L-glutamate 5-phosphotransferase (EC 2.7.2.8), encoded by VV3001 or MetaCyc_GJ9W_3099_MONOMER.

Genes: VV3000, MetaCyc_GJ9W_3605_MONOMER, MetaCyc_GJ9W_3098_MONOMER, VV2999, MetaCyc_GJ9W_3097_MONOMER, VV1652, VV0638, VV0639, VV0640, VV0641, VVA0892, MetaCyc_GJ9W_1709_MONOMER, VV0199, VV2882, MetaCyc_GJ9W_217_MONOMER, MetaCyc_GJ9W_661_MONOMER, MetaCyc_GJ9W_1053_MONOMER, MetaCyc_GJ9W_644_MONOMER, MetaCyc_GJ9W_645_MONOMER, MetaCyc_GJ9W_658_MONOMER, MetaCyc_GJ9W_659_MONOMER, MetaCyc_GJ9W_660_MONOMER, MetaCyc_GJ9W_2951_MONOMER, VVA1644, MetaCyc_GJ9W_5044_MONOMER, VVA0446, MetaCyc_GJ9W_3839_MONOMER, VV2919, MetaCyc_GJ9W_3011_MONOMER, VV2611, MetaCyc_GJ9W_2670_MONOMER, VV3001, MetaCyc_GJ9W_3099_MONOMER, VV3002, MetaCyc_GJ9W_3100_MONOMER, VV3054, MetaCyc_GJ9W_3152_MONOMER, VV3003, MetaCyc_GJ9W_3101_MONOMER, VV2875, MetaCyc_GJ9W_2944_MONOMER, VV2798, VV2799, VV2800, VV0062, VV0555, VVA1387, VVA1596, VV1986, MetaCyc_GJ9W_2043_MONOMER, VV1987, MetaCyc_GJ9W_2044_MONOMER, VV3053, VV3052, MetaCyc_GJ9W_3150_MONOMER, VV1479, MetaCyc_GJ9W_1534_MONOMER, VVA0063, VVA1524, MetaCyc_GJ9W_3450_MONOMER, VV0858, MetaCyc_GJ9W_887_MONOMER, VV0859, MetaCyc_GJ9W_888_MONOMER, VVA1341, VV2918, MetaCyc_GJ9W_3010_MONOMER, VV1563, MetaCyc_GJ9W_1620_MONOMER, VVA1255, VV1238, VV1237, MetaCyc_GJ9W_4172_MONOMER, MetaCyc_GJ9W_4173_MONOMER, MetaCyc_GJ9W_4143_MONOMER